One subsystem of SRR9222249.asm1 (Gibbons-Lab/2021_microbiome_course_data), a genome-scale metabolic model of an organism or community that the file does not name: 14 reactions and 11 genes.
The model file names no subsystems; reactions are grouped by the subsystem or pathway that their identifiers have in BiGG, VMH, KEGG or MetaCyc, so a group may be only a fragment of its pathway.

1. Agmatine deaminase, EC 3.5.3.12
   Agmatine + H2O → N-Carbamoylputrescine + Ammonium  (cytosol)
   Genes: k141_98_174

2. N-carbamoylputrescine amidohydrolase
   N-Carbamoylputrescine + 2 H2O + H+ → Bicarbonate + Ammonium + Putrescine  (cytosol)
   Genes: k141_98_175

3. Urea carboxylase, EC 6.3.4.6
   ATP + Bicarbonate + Urea ⇌ ADP + Allophanate + H+ + Phosphate  (cytosol)
   Genes: k141_73_100

4. Allophanate hydrolase, EC 3.5.1.54
   Allophanate + H2O + 3 H+ → 2 CO2 + 2 Ammonium  (cytosol)
   Genes: k141_73_100

5. Allantoinase, EC 3.5.2.5
   Allantoin + H2O → Allantoate + H+  (cytosol)
   Genes: k141_98_61

6. Glycine cleavage system, cytosol, EC 1.4.4.2, 1.8.1.4, 2.1.2.10
   CO2 + 5,10-Methylenetetrahydrofolate + Nicotinamide adenine dinucleotide - reduced + Ammonium → Glycine + Nicotinamide adenine dinucleotide + 5,6,7,8-Tetrahydrofolate  (cytosol)
   Genes: k141_66_51

7. NADH:flavorubredoxin oxidoreductase, EC 1.7.1.14
   H+ + Nicotinamide adenine dinucleotide - reduced + 2 Nitric oxide → H2O + Nitrous oxide + Nicotinamide adenine dinucleotide  (cytosol)
   Genes: k141_36_73 and k141_63_221

8. Nitrous oxide reductase (nadh), EC 1.7.99.6
   H+ + Nitrous oxide + Nicotinamide adenine dinucleotide - reduced → H2O + Nitrogen + Nicotinamide adenine dinucleotide  (cytosol)
   Genes: k141_21_7

9. Nitrite Reductase (NADPH), EC 1.7.1.4
   5 H+ + 3 Nicotinamide adenine dinucleotide phosphate - reduced + Nitrite → 2 H2O + 3 Nicotinamide adenine dinucleotide phosphate + Ammonium  (cytosol)
   Genes: k141_63_221

10. Nitrite Reductase (Ubiquinole-8, periplasm)
   2 H+ [periplasm] + Nitrite [periplasm] + 3 Ubiquinol-8 [cytosol] → 2 H2O [periplasm] + Ammonium [periplasm] + 3 Ubiquinone-8 [cytosol]
   Genes: k141_67_12

11. Nitrite Reductase (Menaquinole-8, periplasm)
   2 H+ [periplasm] + 3 Menaquinol 8 [cytosol] + Nitrite [periplasm] → 2 H2O [periplasm] + 3 Menaquinone 8 [cytosol] + Ammonium [periplasm]
   Genes: k141_67_12

12. Ureidoglycolate hydrolase, EC 3.5.1.116, 3.5.3.19
   H2O + 2 H+ + (-)-Ureidoglycolate → CO2 + Glyoxylate + 2 Ammonium  (cytosol)

13. Glutamate dehydrogenase (NAD), EC 1.4.1.2, 1.4.1.3, 1.4.1.4
   L-Glutamate + H2O + Nicotinamide adenine dinucleotide ⇌ 2-Oxoglutarate + 2 H+ + Nicotinamide adenine dinucleotide - reduced + Ammonia  (cytosol)
   Genes: k141_74_139

14. L-glutamate ferredoxin oxidoreductase, EC 1.4.7.1
   2-Oxoglutarate + 2 Reduced ferredoxin + L-Glutamine + 2 H+ → 2 Oxidized ferredoxin + 2 L-Glutamate  (cytosol)
   Genes: k141_66_36

Subsystem: Nitrogen metabolism